Exchange and demand reactions in an organism or community that the file does not name
Subsystem of NL_bin_23_pep (JianfengLiu1/Biohydrogen_GEMs_iMeta), a genome-scale metabolic model of an organism or community that the file does not name. It holds 5 reactions.

Boundary reactions, extracellular space, both ways: Arbutin 6-phosphate; D-Galacturonate; Propanoyl phosphate.

Boundary reactions, cytosol, leaves the system: 4-Hydroxy-benzyl alcohol; Lipoate (protein bound).